One subsystem of new_model_v2 (LewisLabUCSD/celegans_reconciliation), a genome-scale metabolic model of an organism or community that the file does not name: 5 reactions and 2 genes.

reaction | equation | compartment | EC | gene rule | PMID
Fructokinase | Beta-D-fructose + ATP => D-Fructose 6-phosphate + 2 H+ + ADP | cytosol | 2.7.1.4 | F14B4.2 | 18383023
RXN909_280_c | Alpha-D-glucose 6-phosphate => D-Fructose 6-phosphate | cytosol | 5.3.1.9 | Y87G2A.8 | -
Fructokinase | Beta-D-fructose + ATP => D-Fructose 6-phosphate + 2 H+ + ADP | nucleus | 2.7.1.4 | F14B4.2 | 18383023
RXN909_280_m | Alpha-D-glucose 6-phosphate => D-Fructose 6-phosphate | mitochondrion | 5.3.1.9 | Y87G2A.8 | -
1-phosphofructokinase | fructose-1-phosphate + ATP => D-Fructose 1,6-bisphosphate + 2 H+ + ADP | cytosol | 2.7.1.56 | - | -

Genes: F14B4.2, Y87G2A.8

Subsystem: amino sugar and nucleotide sugar metabolism